L-arginine degradation I (arginase pathway) in an organism or community that the file does not name
Subsystem of GCA_013393365.1 (dienerlab/2026_strain_course), a genome-scale metabolic model of an organism or community that the file does not name. It holds 6 reactions and 1 gene.

1. L-Glutamate 5-semialdehyde:NAD+ oxidoreductase, EC 1.2.1.88
   H2O + NAD + L-Glutamate5-semialdehyde → 2 H+ + NADH + L-Glutamate  (cytosol)
   Genes: AP022321_1_1345

2. (S)-1-pyrroline-5-carboxylate:NAD+ oxidoreductase, EC 1.2.1.88
   2 H2O + NAD + 1-Pyrroline-5-carboxylate → H+ + NADH + L-Glutamate  (cytosol)
   Genes: AP022321_1_1345

3. (S)-1-pyrroline-5-carboxylate:NADP+ oxidoreductase, EC 1.2.1.88
   2 H2O + NADP + 1-Pyrroline-5-carboxylate → H+ + L-Glutamate + NADPH  (cytosol)
   Genes: AP022321_1_1345

4. L-1-Pyrroline-3-hydroxy-5-carboxylate:NAD+ oxidoreductase, EC 1.2.1.88
   2 H2O + NAD + 3-Hydroxy-L-1-pyrroline-5-carboxylate ⇌ H+ + NADH + 4-Hydroxy-L-glutamate  (cytosol)
   Genes: AP022321_1_1345

5. L-1-Pyrroline-3-hydroxy-5-carboxylate:NADP+ oxidoreductase, EC 1.2.1.88
   2 H2O + NADP + 3-Hydroxy-L-1-pyrroline-5-carboxylate ⇌ H+ + NADPH + 4-Hydroxy-L-glutamate  (cytosol)
   Genes: AP022321_1_1345

6. L-erythro-4-Hydroxyglutamate:NAD+ oxidoreductase, EC 1.2.1.88
   2 H+ + NADH + 4-Hydroxy-L-glutamate ⇌ H2O + NAD + L-4-Hydroxyglutamatesemialdehyde  (cytosol)
   Genes: AP022321_1_1345